407148.6 (emmamglass/PATHGENN): Lysine biosynthesis
Organism: Campylobacter jejuni subsp. jejuni 81116
11 reactions and 12 genes.
The model file names no subsystems; reactions are grouped by the subsystem or pathway that their identifiers have in BiGG, VMH, KEGG or MetaCyc, so a group may be only a fragment of its pathway.
Identifiers like cju:C8J_0989 are KEGG genes, often of other species, which seem to stand in for this genome's matching genes.

reaction | equation | compartment | EC | gene rule | PMID
rxn01973_c: N-Succinyl-LL-2,6-diaminoheptanedioate amidohydrolase | N-Succinyl-L-2,6-diaminopimelate + H2O ⇌ Succinate + LL-2,6-Diaminopimelate | cytosol | 3.5.1.18 | cju:C8J_0989 | -
rxn24414_c: Ll-Dap Aminotransferase | 2-Oxoglutarate + LL-2,6-Diaminopimelate → tetrahydrodipicolinate + H2O + L-Glutamate + H+ | cytosol | 2.6.1.83 | tid:Thein_0755 | -
rxn03087_c: N-Succinyl-L-2,6-Diaminoheptanedioate:2-Oxoglutarate Amino-Transferase | 2-Oxoglutarate + N-Succinyl-L-2,6-diaminopimelate ⇌ L-Glutamate + N-Succinyl-L-2-amino-6-oxopimelate | cytosol | 2.6.1.17 | cjv:MTVDSCj20_0205 | -
rxn03031_c: Succinyl-Coa:2,3,4,5-Tetrahydropyridine-2,6-Dicarboxylate N-Succinyltransferase | H2O + Succinyl-CoA + tetrahydrodipicolinate ⇌ N-Succinyl-L-2-amino-6-oxopimelate + CoA | cytosol | 2.3.1.117 | cju:C8J_1506 | -
rxn27816_c: (S)-2,3,4,5-tetrahydropyridine-2,6-dicarboxylate:NAD(P)+ oxidoreductase | NAD + tetrahydrodipicolinate ⇌ Dihydrodipicolinate + NADH + H+ | cytosol | 1.3.1.26 | cju:C8J_0186 | -
rxn27815_c: (S)-2,3,4,5-tetrahydropyridine-2,6-dicarboxylate:NAD(P)+ oxidoreductase | NADP + tetrahydrodipicolinate ⇌ NADPH + H+ + Dihydrodipicolinate | cytosol | 1.3.1.26 | cju:C8J_0186 | -
rxn27789_c: DAPE | LL-2,6-Diaminopimelate ⇌ meso-2,6-Diaminopimelate | cytosol | 5.1.1.7 | cju:C8J_1430 | -
rxn02011_c: Udp-N-Acetylmuramoyl-L-Alanyl-D-Glutamate:(L)-Meso-2,6-Diaminoheptanedioate Gamma-Ligase (Adp-Forming) | meso-2,6-Diaminopimelate + UDP-N-acetylmuramoyl-L-alanyl-D-glutamate + ATP → UDP-N-acetylmuramoyl-L-alanyl-D-gamma-glutamyl-meso-2-6-diaminopimelate + ADP + Phosphate + H+ | cytosol | 6.3.2.13 | cju:C8J_1543 | -
rxn13914_c: UDP-N-acetylmuramoyl-L-alanyl-D-glutamyl-meso-2,6-diaminopimeloyl-D-alanyl-D-alanine synthetase | ATP + Ala-Ala + UDP-N-acetylmuramoyl-L-alanyl-D-gamma-glutamyl-meso-2-6-diaminopimelate ⇌ UDP-N-acetylmuramoyl-L-alanyl-D-glutamyl-6-carboxy-L-lysyl-D-alanyl- D-alanine + ADP + Phosphate + H+ | cytosol | 6.3.2.10, 6.3.2.15 | kim:G3T16_04170 or cju:C8J_0746 or hmo:HM1_1592 | -
rxn27788_c: DAP-decarboxylase | H+ + meso-2,6-Diaminopimelate → CO2 + L-Lysine | cytosol | 4.1.1.20 | cju:C8J_0291 | -
rxn00510_c: N6-(L-1,3-Dicarboxypropyl)-L-Lysine:Nad+ Oxidoreductase (L-Lysine-Forming) | Saccharopine + H2O + NAD ⇌ L-Lysine + NADH + 2-Oxoglutarate + H+ | cytosol | 1.5.1.7 | cju:C8J_0166 | -